Pathway: Sulfur metabolism - Burkholderia sp. THE68
KEGG pathway burt00920
Organism: Burkholderia sp. THE68 (Prokaryotes > Bacteria > Betaproteobacteria > Burkholderia)
Projected from a reference pathway through KEGG orthologs, so not all of it need apply to this organism.
Only part of this genome's gene assignments is listed here.
Class: Metabolism > Energy metabolism

[Reactions]
  Sulfate <=> Adenylyl sulfate. ATP + Sulfate <=> Diphosphate + Adenylyl sulfate (R00529, EC 2.7.7.4). Catalysed by sulfate adenylyltransferase subunit 1: cysN (BTHE68_05800); sulfate adenylyltransferase subunit 2: cysD-1 (BTHE68_05790).
  3-(Methylthio)propanoyl-CoA => 3-(Methylthio)acryloyl-CoA. 3-(Methylthio)propanoyl-CoA + Acceptor <=> 3-(Methylthio)acryloyl-CoA + Reduced acceptor (R11130, EC 1.3.99.41). Catalysed by 3-(methylsulfanyl)propanoyl-CoA dehydrogenase: BTHE68_02910.
  L-Serine => O-Acetyl-L-serine. L-Serine + Acetyl-CoA <=> O-Acetyl-L-serine + CoA (R00586, EC 2.3.1.30). Catalysed by serine O-acetyltransferase: BTHE68_36400.
  O-Succinyl-L-homoserine + Hydrogen sulfide => Succinate + L-Homocysteine. O-Succinyl-L-homoserine + Hydrogen sulfide <=> L-Homocysteine + Succinate (R01288, EC 2.5.1.-). Catalysed by O-succinylhomoserine sulfhydrylase: metZ (BTHE68_27810).
  L-Homoserine => O-Succinyl-L-homoserine. Succinyl-CoA + L-Homoserine <=> CoA + O-Succinyl-L-homoserine (R01777, EC 2.3.1.46). Catalysed by homoserine O-acetyltransferase/O-succinyltransferase: metX (BTHE68_00480).

[Other genes on the map]
  cysT (BTHE68_11640): sulfate/thiosulfate transport system permease protein [K02046]
  sbp_2 (BTHE68_36780): sulfate/thiosulfate transport system substrate-binding protein [K02048]
  tauB (BTHE68_65420): taurine transport system ATP-binding protein [K10831; EC 7.6.2.7]
  tauA (BTHE68_65430): taurine transport system substrate-binding protein [K15551]
  BTHE68_56230: ABC transporter substrate-binding protein [K15553]
  BTHE68_58730: sulfonate ABC transporter substrate-binding protein [K15553]
  sbp_1 (BTHE68_11630): sulfate/thiosulfate transport system substrate-binding protein [K23163]
